A KEGG organism pathway
Organism: Tolypothrix sp. PCC 7712 (Prokaryotes > Bacteria > Cyanobacteriota > Tolypothrix)
The steps and any description are KEGG's general ones. This genome's genes are matched to them by orthology.

Reactions:
* Malonyl-CoA => 3-Hydroxyhexadeca-4,6,8,10,12,14-hexaenoyl-[acp]. 8 Malonyl-CoA + 7 NADPH + 7 H+ + Acyl-carrier protein <=> 3-Hydroxyhexadeca-4,6,8,10,12,14-hexaenoyl-[acp] + 8 CoA + 8 CO2 + 6 H2O + 7 NADP+ (R11435). Catalysed by enediyne polyketide synthase: HGR01_29200.
* 3-Hydroxyhexadeca-4,6,8,10,12,14-hexaenoyl-[acp] => 1,3,5,7,9,11,13-Pentadecaheptaene. 3-Hydroxyhexadeca-4,6,8,10,12,14-hexaenoyl-[acp] <=> 1,3,5,7,9,11,13-Pentadecaheptaene + CO2 + Acyl-carrier protein (R11436). Catalysed by enediyne core biosynthesis thioesterase: HGR01_29190.

Other genes on the map:
* HGR01_29215: DUF1702 family protein [K21161]
* HGR01_29210: CRTAC1 family protein [K21162]
* HGR01_29205: enediyne biosynthesis protein UnbU [K21163]

The pathway described above: Biosynthesis of enediyne antibiotics - Tolypothrix sp. PCC 7712
KEGG pathway toz01059
Class: Metabolism > Metabolism of terpenoids and polyketides

Enediyne natural products are potent antitumor antibiotics produced by a variety of Actinomycetes. Enediyne has a unique structure consisting of three building blocks: aromatic, sugar and enediyne core. The enediyne core contains two acetylenic groups conjugated to a double bond in a 9- or 10-membered ring, and it is synthesized by an iterative type I polyketide synthase and other tailoring proteins. The 10-membered enediyne such as calicheamicin also contains an allylic trisulfide group, which acts as a trigger for diradical formation. This diagram shows the biosynthesis of C-1027, maduropeptin, neocarzinostatin, kedarcidin and calicheamicin. Some aromatic moieties are synthesized via iterative type I polyketide synthases, and others are derived from chorismate and aromatic amino acids such as tyrosine and azatyrosine. Finally, the aromatic and sugar building blocks are attached to the enediyne core by acyltransferases, condensation enzymes and glucosyltransferases.
